One subsystem of Path2Models BMID000000141718, a genome-scale metabolic model of Rhizobium meliloti (strain 1021): 6 reactions and 1 gene.
The model assigns no subsystems; reactions are grouped by the KEGG pathway of their KEGG reaction, so a group may be only a fragment of its pathway. Arrows are two-way because the pipeline did not curate directions.

reaction | equation | compartment | EC | gene rule | PMID
4,5:9,10-diseco-3-hydroxy-5,9,17-trioxoandrosta-1(10),2-diene-4-oate hydrolase ( (2Z,4Z)-2-hydroxyhexa-2,4-dienoate-forming) | H2O + 3-Hydroxy-5,9,17-trioxo-4,5:9,10-disecoandrosta-1(10),2-dien-4-oate <=> H(+) + 2-Hydroxy-cis-hex-2,4-dienoate + 9,17-dioxo-1,2,3,4,10,19-hexanorandrostan-5-oate | intracellular | 3.7.1.17 | - | -
3,4-Dihydroxy-9,10-secoandrosta-1,3,5(10)-triene-9,17-dione:oxygen 4,5-oxidoreductase (decyclizing) | H(+) + 3-Hydroxy-5,9,17-trioxo-4,5:9,10-disecoandrosta-1(10),2-dien-4-oate <=> 3,4-dihydroxy-9,10-secoandrosta-1,3,5(10)-triene-9,17-dione + dioxygen | intracellular | 1.13.11.25 | - | -
3-hydroxy-9,10-secoandrosta-1,3,5(10)-triene-9,17-dione,FMNH2:oxygen oxidoreductase | H(+) + H2O + 3,4-dihydroxy-9,10-secoandrosta-1,3,5(10)-triene-9,17-dione + flavin mononucleotide <=> FMNH2 + dioxygen + 3-hydroxy-9,10-secoandrosta-1,3,5(10)-triene-9,17-dione | intracellular | 1.14.14.12 | - | -
R09885 | 3-hydroxy-9,10-secoandrosta-1,3,5(10)-triene-9,17-dione <=> 9alpha-hydroxyandrosta-1,4-diene-3,17-dione | intracellular | - | - | -
androsta-1,4-diene-3,17-dione,NADH:oxygen oxidoreductase (9alpha-hydroxylating) | H2O + 9alpha-hydroxyandrosta-1,4-diene-3,17-dione + NAD(+) <=> H(+) + NADH(2-) + androsta-1,4-diene-3,17-dione + dioxygen | intracellular | 1.14.13.142 | MetaCyc_GJF6_4988_MONOMER | -
androstenedione:acceptor Delta1-oxidoreductase | androstenedione + an oxidized electron acceptor <=> AH2 + androsta-1,4-diene-3,17-dione | intracellular | 1.3.99.4 | - | -

Subsystem: Steroid degradation